Vitamin B6 metabolism in Neisseria macacae ATCC 33926
Subsystem of AGORA 1.03 Neisseria macacae ATCC 33926, a genome-scale metabolic model of Neisseria macacae ATCC 33926. It holds 12 reactions and 8 genes.

1. Erythrose 4-phosphate dehydrogenase (E4PD), EC 1.2.1.72
   D-Erythrose 4-phosphate + H2O + NAD+ <-> 4-Phospho-D-erythronate + 2 H+ + NADH  (cytosol)
   Genes: g.28897.CDS.2237

2. O-Phospho-4-hydroxy-L-threonine:2-oxoglutarate aminotransferase (OHPBAT), EC 2.6.1.52
   L-glutamate(1-) + 2-Oxo-3-hydroxy-4-phosphobutanoate <-> 2-Oxoglutarate + O-Phospho-4-hydroxy-L-threonine  (cytosol)
   Genes: g.28897.CDS.281

3. 4-Hydroxy-L-threonine synthase (4HTHRS), EC 4.2.3, 4.2.3.1
   H2O + O-Phospho-4-hydroxy-L-threonine -> 4-Hydroxy-L-threonine + phosphate  (cytosol)
   Genes: g.28897.CDS.1601

4. NAD-dependent threonine 4-phosphate dehydrogenase (PHTHRDH)
   NAD+ + O-Phospho-4-hydroxy-L-threonine <-> 2-Amino-3-oxo-4-phosphonooxybutyrate + H+ + NADH  (cytosol)
   Genes: g.28897.CDS.2389 or g.28897.CDS.2389

5. 4-hydroxythreonine-4-phosphate dehydrogenase (AMOPBHL)
   2-Amino-3-oxo-4-phosphonooxybutyrate + H+ -> 3-Amino-2-oxopropyl phosphate + CO2  (cytosol)
   Genes: g.28897.CDS.2389

6. pyridoxine 5-phosphate synthase (PDX5PSYN)
   3-Amino-2-oxopropyl phosphate + 1-deoxy-D-xylulose 5-phosphate -> 2 H2O + H+ + Pyridoxine 5-phosphate + phosphate  (cytosol)
   Genes: g.28897.CDS.456

7. Pyridoxine 5-Phosphate Oxidase (PDX5PO)
   O2 + Pyridoxine 5-phosphate -> Hydrogen peroxide + Pyridoxal 5-phosphate  (cytosol)
   Genes: g.28897.CDS.1676 or g.28897.CDS.893

8. pyridoxine 5-phosphate oxidase (anaerboic (PDX5PO2)
   NAD+ + Pyridoxine 5-phosphate -> H+ + NADH + Pyridoxal 5-phosphate  (cytosol)

9. Pyridoxamine Kinase (PYDAMK), EC 2.7.1.35
   ATP + Pyridoxamine -> ADP + H+ + Pyridoxamine 5-phosphate  (cytosol)
   Genes: g.28897.CDS.1683

10. Pyridoxamine 5-Phosphate Oxidase (PYAM5POr)
   H2O + O2 + Pyridoxamine 5-phosphate -> Hydrogen peroxide + Ammonium + Pyridoxal 5-phosphate  (cytosol)
   Genes: g.28897.CDS.1676 or g.28897.CDS.893

11. Pyridoxal Kinase (PYDXK), EC 2.7.1.35
   ATP + Pyridoxal -> ADP + H+ + Pyridoxal 5-phosphate  (cytosol)
   Genes: g.28897.CDS.1683

12. Pyridoxine Kinase (PYDXNK), EC 2.7.1.35
   ATP + Pyridoxine -> ADP + H+ + Pyridoxine 5-phosphate  (cytosol)
   Genes: g.28897.CDS.1683

Genes: g.28897.CDS.1601, g.28897.CDS.2389, g.28897.CDS.2237, g.28897.CDS.281, g.28897.CDS.1676, g.28897.CDS.893, g.28897.CDS.456, g.28897.CDS.1683